Organism: Caenorhabditis elegans
Category: Metabolic

Description:
A triglyceride (TG, triacylglycerol, TAG, or triacylglyceride) is an ester derived from glycerol and three fatty acids. Triglycerides are the main constituents of body fat in humans and other animals, as well as vegetable fat (Wikipedia). De novo biosynthesis of triglycerides is also known as the phosphatidic acid pathway. All membrane-localized enzymes are coloured dark green in the image. First, dihydroxyacetone phosphate (or glycerone phosphate) from glycolysis is used by the cytoplasmic enzyme glycerol-3-phosphate dehydrogenase [NAD(+)] to synthesize sn-glycerol 3-phosphate. Second, the mitochondrial outer membrane enzyme glycerol-3-phosphate acyltransferase esterifies an acyl-group to the sn-1 position of sn-glycerol 3-phosphate to form 1-acyl-sn-glycerol 3-phosphate (lysophosphatidic acid or LPA). The next three steps are localized to the endoplasmic reticulum membrane. The enzyme 1-acyl-sn-glycerol-3-phosphate acyltransferase converts LPA into phosphatidic acid (1,2-diacyl-sn-glycerol 3-phosphate) by esterifying an acyl-group to the sn-2 position of the glycerol backbone. Next, phosphatidate phosphatase catalyzes the conversion of phosphatidic acid into diacylglycerol. Last, the enzyme diacylglycerol O-acyltransferase synthesizes triacylglycerol from diacylglycerol and a fatty acyl-CoA.

Reactions:
1. NADH + Dihydroxyacetone phosphate + Hydrogen Ion => NAD + Glycerol 3-phosphate; catalysed by Glycerol-3-phosphate dehydrogenase [NAD(+)], cytoplasmic (gpdh-2)
2. Stearoyl-CoA + Glycerol 3-phosphate => Coenzyme A + LPA(18:0/0:0); catalysed by Probable glycerol-3-phosphate acyltransferase, mitochondrial (acl-6)
3. Transport: LPA(18:0/0:0) [Mitochondrial Outer Membrane] => LPA(18:0/0:0) [Endoplasmic Reticulum Membrane]
4. Stearoyl-CoA + LPA(18:0/0:0) => Coenzyme A + PA(18:0/18:0); catalysed by Putative 1-acyl-sn-glycerol-3-phosphate acyltransferase acl-1 (acl-1)
5. Water + PA(18:0/18:0) => DG(18:0/18:0/0:0) + Phosphate; catalysed by LiPIN (Mammalian lipodystrophy associated) homolog (lpin-1)
6. DG(18:0/18:0/0:0) + cis-Vaccenoyl-CoA => Coenzyme A + TG(18:0/18:0/18:1(11Z))[iso3]; catalysed by O-acyltransferase (mboa-2)

Linked pathways:
Glycolysis via Dihydroxyacetone phosphate

Proteins:
Probable glycerol-3-phosphate dehydrogenase 2 (gpdh-2, P34517); O-acyltransferase (mboa-2, Q9NCE1); LiPIN (Mammalian lipodystrophy associated) homolog (lpin-1, Q9XXT5); Putative 1-acyl-sn-glycerol-3-phosphate acyltransferase acl-1 (acl-1, Q93841); Probable glycerol-3-phosphate acyltransferase, mitochondrial (acl-6, Q22949)

Metabolites:
Coenzyme A; DG(18:0/18:0/0:0); Dihydroxyacetone phosphate; Glycerol 3-phosphate; Hydrogen Ion; LPA(18:0/0:0); NAD; NADH; PA(18:0/18:0); Phosphate; Stearoyl-CoA; TG(18:0/18:0/18:1(11Z))[iso3]; Water; cis-Vaccenoyl-CoA

Pathway: De Novo Triacylglycerol Biosynthesis TG(18:0/18:0/18:1(11Z)) (SMP0086042, PW087061)